Valine, leucine, and isoleucine metabolism in Enterococcus faecalis B1532
Subsystem of AGORA2 Enterococcus faecalis B1532, a genome-scale metabolic model of Enterococcus faecalis B1532, version 2.01. It holds 14 reactions and 7 genes.

- 2-methylbutanoyl-CoA(4-) + dihydrolipoamide <-> S-(2-Methylbutanoyl)-dihydrolipoamide + Coenzyme A in the cytosol. (S)-2-methylbutanoyl-CoA:enzyme N6-(dihydrolipoyl)lysine S-(2-methylbutanoyl)transferase (EC 2.3.1.168), encoded by S97_RS12105.
- dihydrolipoamide + Isovaleryl-CoA <-> S-(2-Methylbutanoyl)-dihydrolipoamide + Coenzyme A in the cytosol. 3-methylbutanoyl-CoA:enzyme N6-(dihydrolipoyl)lysine (EC 2.3.1.168), encoded by S97_RS12105.
- 2-Methyl-1-hydroxybutyl-TPP + lipoamide <-> S-(2-Methylbutanoyl)-dihydrolipoamide + Thiamine diphosphate in the cytosol. LPAMMBT2 (EC 1.2.4.4), encoded by S97_RS12110 and S97_RS12115.
- 3-methyl-2-oxobutanoate + proton + Thiamine diphosphate -> 2-Methyl-1-hydroxypropyl-TPP + Carbon dioxide in the cytosol. Branched-chain alpha-keto acid dehydrogenase, E1 component, beta subunit (EC 1.2.4.4), encoded by S97_RS12115 and S97_RS12110.
- 2-Methyl-1-hydroxypropyl-TPP + lipoamide <-> S-(2-Methylpropanoyl)-dihydrolipoamide + Thiamine diphosphate in the cytosol. LPAMMPT (EC 1.2.4.4), encoded by S97_RS12110 and S97_RS12115.
- dihydrolipoamide + isobutyryl-CoA(4-) <-> S-(2-Methylpropanoyl)-dihydrolipoamide + Coenzyme A in the cytosol. 2-methylpropanoyl-coa[c]:enzyme N6-(dihydrolipoyl)lysine (EC 2.3.1.168), encoded by S97_RS12105.
- 3-methyl-2-oxopentanoate + proton + Thiamine diphosphate -> 2-Methyl-1-hydroxybutyl-TPP + Carbon dioxide in the cytosol. 3 methyl 2 oxopentanoate decarboxylase (EC 1.2.4.4), encoded by S97_RS12115 and S97_RS12110.
- 4-methyl-2-oxopentanoate + proton + Thiamine diphosphate -> 3-Methyl-1-hydroxybutyl-TPP + Carbon dioxide in the cytosol. 4-methyl-2-oxopentanoate decarboxylase (EC 1.2.4.4), encoded by S97_RS12115 and S97_RS12110.
- 3-Methyl-1-hydroxybutyl-TPP + lipoamide <-> S-(3-Methylbutanoyl)-dihydrolipoamide + Thiamine diphosphate in the cytosol. LPAMMBT (EC 1.2.4.4), encoded by S97_RS12115 and S97_RS12110.
- proton + Pyruvate + Thiamine diphosphate -> Carbon dioxide + Hydroxy ethyl Thiamin diphosphate in the cytosol. pyruvatethiamin diphosphate acetaldehydetransferase (EC 2.2.1.6), encoded by S97_RS09965 or (S97_RS10660 and S97_RS10655).
- S-Acetyldihydrolipoamide + Thiamine diphosphate -> Hydroxy ethyl Thiamin diphosphate + lipoamide in the cytosol. Lipoamide synthase (EC 1.2.4.1), encoded by S97_RS10660 and S97_RS10655.
- 2-Oxoglutarate + L-isoleucine <-> 3-methyl-2-oxopentanoate + L-glutamate in the cytosol. Isoleucine Transaminase (EC 2.6.1.42), encoded by 1157344.3.1726_18.peg.
- 2-Oxoglutarate + L-leucine <-> 4-methyl-2-oxopentanoate + L-glutamate in the cytosol. Leucine Transaminase (EC 2.6.1.42, 2.6.1.6, 2.6.1.67), encoded by 1157344.3.1726_18.peg.
- 2-Oxoglutarate + L-valine <-> 3-methyl-2-oxobutanoate + L-glutamate in the cytosol. Valine Transaminase (EC 2.6.1.42, 2.6.1.6), encoded by 1157344.3.1726_18.peg.